lipid IVA biosynthesis (2,3-diamino-2,3-dideoxy-D-glucopyranose-containing) in an organism or community that the file does not name
Subsystem of GCA_003315195.1 (dienerlab/2026_strain_course), a genome-scale metabolic model of an organism or community that the file does not name. It holds 3 reactions and 3 genes.

1. UDP-3-O-[(3R)-3-hydroxymyristoyl]-N-acetylglucosamine amidohydrolase (rxn03146_c0), EC 3.5.1.108
   H2O + UDP-3-O-(beta-hydroxymyristoyl)-N-acetylglucosamine ⇌ Acetate + UDP-3-O-(beta-hydroxymyristoyl)-D-glucosamine  (cytosol)
   Genes: QNRV01000003_1_90

2. UDP-2,3-bis(3-hydroxytetradecanoyl)glucosamine:2,3-bis-(3-hydroxytetradecanoyl)-alpha-D-glucosaminyl-1-phosphate 2,3-bis(3-hydroxytetradecanoyl)-glucosaminyltransferase (rxn03159_c0), EC 2.4.1.182
   UDP-2,3-bis(3-hydroxytetradecanoyl)glucosamine + Lipid X ⇌ UDP + Lipid A disaccharide  (cytosol)
   Genes: QNRV01000022_1_6

3. ATP:2,3,2',3'-tetrakis(3-hydroxytetradecanoyl)-D-glucosaminyl-beta-D-1,6-glucosaminyl-alpha-phosphate 4-O'-phosphotransferase (rxn03181_c0), EC 2.7.1.130
   ATP + Lipid A disaccharide → H+ + ADP + Lipid IV(A)  (cytosol)
   Genes: QNRV01000006_1_72

Genes: QNRV01000003_1_90, QNRV01000022_1_6, QNRV01000006_1_72